MetaCyc:glucose and glucose-1-phosphate degradation in an organism or community that the file does not name
Subsystem of Model Exported from COBRA Toolbox (emilpaulitz/PCM), a genome-scale metabolic model of an organism or community that the file does not name. It holds 5 reactions and 1 gene.

- H2O, water + D-Glucono-1,5-lactone + 0.447799 prot_standard -> D-Gluconic acid in the chloroplast. D-glucono-1,5-lactone lactonohydrolase (EC 3.1.1.17), no gene assigned. Rhea 10440, 10441; KEGG R01519; MetaNetX MNXR147357. Evidence and GPR from Uniprot or BRENDA
- beta-D-glucose 6-phosphate + 0.0395638 prot_G01230 -> Glucose 1-phosphate in the chloroplast. Phosphoglucomutase (EC 5.4.2.2), encoded by ATTsu_0_5G50800. KEGG R08639; MetaNetX MNXR145962.
- Glucose 1-phosphate + 0.11664 prot_G01230 -> beta-D-glucose 6-phosphate in the chloroplast. Phosphoglucomutase (reversible) (EC 5.4.2.2), encoded by ATTsu_0_5G50800. KEGG R08639; MetaNetX MNXR145962.
- 2 H+, proton + Glucose 1-phosphate + 0.11664 prot_G01230 -> D-Glucose 6-phosphate in the chloroplast. alpha-D-glucose 1,6-phosphomutase (EC 5.4.2.2), encoded by ATTsu_0_5G50800. KEGG R08639; MetaNetX MNXR145962.
- D-Glucose 6-phosphate + 0.0395638 prot_G01230 -> 2 H+, proton + Glucose 1-phosphate in the chloroplast. alpha-D-glucose 1,6-phosphomutase (reversible) (EC 5.4.2.2), encoded by ATTsu_0_5G50800. KEGG R08639; MetaNetX MNXR145962.